Pathway: Biosynthesis of secondary metabolites - Spirosoma aureum (part 3 of 3)
KEGG pathway spib01110
Organism: Spirosoma aureum (Prokaryotes > Bacteria > Bacteroidota > Spirosoma)
Genes are placed on KEGG's reference pathway by orthology. The organism may not use every step.

[Further reactions]
  sn-Glycerol 3-phosphate <=> 1-Acyl-sn-glycerol 3-phosphate. Acyl phosphate + sn-Glycerol 3-phosphate <=> 1-Acyl-sn-glycerol 3-phosphate + Orthophosphate (R12241, EC 2.3.1.275). Catalysed by acyl phosphate:glycerol-3-phosphate acyltransferase: plsY (G8759_00975).
  D-Ribulose 5-phosphate <=> D-Xylulose 5-phosphate (R01529, EC 5.1.3.1). Catalysed by ribulose-phosphate 3-epimerase: G8759_25950.
  2-Polyprenyl-6-methoxy-1,4-benzoquinone <=> 2-Polyprenyl-3-methyl-6-methoxy-1,4-benzoquinone. 2-Polyprenyl-6-methoxy-1,4-benzoquinone + S-Adenosyl-L-methionine <=> 2-Polyprenyl-3-methyl-6-methoxy-1,4-benzoquinone + S-Adenosyl-L-homocysteine (R08774). Catalysed by demethylmenaquinone methyltransferase / 2-methoxy-6-polyprenyl-1,4-benzoquinol methylase: ubiE.
  D-Fructose 6-phosphate <=> D-Fructose 1,6-bisphosphate. ATP + D-Fructose 6-phosphate <=> ADP + D-Fructose 1,6-bisphosphate (R00756, EC 2.7.1.11). Catalysed by 6-phosphofructokinase 1: pfkA (G8759_28970).
  D-Fructose 1,6-bisphosphate <=> Glycerone phosphate + D-Glyceraldehyde 3-phosphate (R01068, EC 4.1.2.13). Catalysed by fructose-bisphosphate aldolase, class II: fbaA (G8759_10540).
  D-Glyceraldehyde 3-phosphate <=> Glycerone phosphate (R01015, EC 5.3.1.1). Catalysed by triosephosphate isomerase (TIM): G8759_04415.
  D-Glyceraldehyde 3-phosphate <=> 3-Phospho-D-glyceroyl phosphate. D-Glyceraldehyde 3-phosphate + Orthophosphate + NAD+ <=> 3-Phospho-D-glyceroyl phosphate + NADH + H+ (R01061, EC 1.2.1.12). Catalysed by glyceraldehyde 3-phosphate dehydrogenase (phosphorylating): G8759_12355, gap (G8759_19160).
  D-Glyceraldehyde 3-phosphate + D-Fructose 6-phosphate <=> D-Erythrose 4-phosphate + D-Xylulose 5-phosphate. D-Fructose 6-phosphate + D-Glyceraldehyde 3-phosphate <=> D-Erythrose 4-phosphate + D-Xylulose 5-phosphate (R01067, EC 2.2.1.1). Catalysed by transketolase: G8759_13915, G8759_13920, G8759_19510, G8759_19515, G8759_23325, G8759_23330, G8759_25970, G8759_25990, tkt (G8759_28070).
  D-Glyceraldehyde 3-phosphate + Sedoheptulose 7-phosphate <=> D-Xylulose 5-phosphate + D-Ribose 5-phosphate. Sedoheptulose 7-phosphate + D-Glyceraldehyde 3-phosphate <=> D-Ribose 5-phosphate + D-Xylulose 5-phosphate (R01641, EC 2.2.1.1). Catalysed by transketolase: G8759_13915, G8759_13920, G8759_19510, G8759_19515, G8759_23325, G8759_23330, G8759_25970, G8759_25990, tkt.
  D-Ribose 5-phosphate <=> 5-Phospho-alpha-D-ribose 1-diphosphate. ATP + D-Ribose 5-phosphate <=> AMP + 5-Phospho-alpha-D-ribose 1-diphosphate (R01049, EC 2.7.6.1). Catalysed by ribose-phosphate pyrophosphokinase: G8759_26480.
  D-Ribose 5-phosphate <=> D-Ribulose 5-phosphate (R01056, EC 5.3.1.6). Catalysed by ribose 5-phosphate isomerase B: rpiB (G8759_13395), rpiB (G8759_15875).
  D-Glyceraldehyde 3-phosphate + Sedoheptulose 7-phosphate <=> D-Erythrose 4-phosphate + D-Fructose 6-phosphate. Sedoheptulose 7-phosphate + D-Glyceraldehyde 3-phosphate <=> D-Erythrose 4-phosphate + D-Fructose 6-phosphate (R08575, EC 2.2.1.2). Catalysed by transaldolase: fsa (G8759_07565).
  D-Fructose 6-phosphate <=> D-Fructose 1,6-bisphosphate. D-Fructose 1,6-bisphosphate + H2O <=> D-Fructose 6-phosphate + Orthophosphate (R00762, EC 3.1.3.11). Catalysed by fructose-1,6-bisphosphatase I: fbp (G8759_04350), fbp (G8759_24325).
  2-Oxoadipate <=> Glutaryl-CoA. 2-Oxoadipate + CoA + NAD+ <=> Glutaryl-CoA + CO2 + NADH + H+ (R01933, EC 1.2.1.-). Catalysed by dihydrolipoyl dehydrogenase: lpdA; 2-oxoglutarate dehydrogenase E2 component (dihydrolipoamide succinyltransferase): G8759_24575, odhB.
  Glutaryl-CoA <=> Crotonoyl-CoA. Glutaryl-CoA + Electron-transferring flavoprotein <=> Crotonoyl-CoA + Reduced electron-transferring flavoprotein + CO2 (R02488, EC 1.3.8.6). Catalysed by glutaryl-CoA dehydrogenase: G8759_16275.
  Deacetylcephalosporin C <=> Cephalosporin C. Cephalosporin C + H2O <=> Deacetylcephalosporin C + Acetate (R03062, EC 3.1.1.41). Catalysed by cephalosporin-C deacetylase: G8759_18700.
  Indole <=> L-Tryptophan. L-Serine + Indole <=> L-Tryptophan + H2O (R00674, EC 4.2.1.20). Catalysed by tryptophan synthase alpha chain: G8759_01610; tryptophan synthase beta chain: trpB; tryptophan synthase beta chain: G8759_24465.
  L-Arginine <=> L-Citrulline. L-Arginine + H2O <=> L-Citrulline + Ammonia (R00552, EC 3.5.3.6). Catalysed by arginine deiminase: G8759_32605.
  L-Arginine <=> Agmatine. L-Arginine <=> Agmatine + CO2 (R00566, EC 4.1.1.19). Catalysed by arginine decarboxylase: G8759_01875.
  Agmatine <=> Putrescine. Agmatine + H2O <=> Putrescine + Urea (R01157, EC 3.5.3.11). Catalysed by agmatinase: G8759_28725.
  Agmatine <=> N-Carbamoylputrescine. Agmatine + H2O <=> N-Carbamoylputrescine + Ammonia (R01416, EC 3.5.3.12). Catalysed by agmatine deiminase: G8759_16820.
  Agmatine <=> N1-[(S)-3-amino-3-carboxypropyl]agmatine. N1-[(S)-3-amino-3-carboxypropyl]agmatine + NADP+ + H2O <=> Agmatine + L-Aspartate 4-semialdehyde + NADPH + H+ (R13291, EC 1.5.1.55). Catalysed by carboxyaminopropylagmatine dehydrogenase: G8759_06710.
  N1-[(S)-3-amino-3-carboxypropyl]agmatine <=> N1-(3-Aminopropyl)agmatine. N1-[(S)-3-amino-3-carboxypropyl]agmatine <=> N1-(3-Aminopropyl)agmatine + CO2 (R13284, EC 4.1.1.127). Catalysed by carboxyaminopropylagmatine decarboxylase: nspC (G8759_08050).
  Propanoyl-CoA <=> (S)-Methylmalonyl-CoA. ATP + Propanoyl-CoA + HCO3- <=> ADP + Orthophosphate + (S)-Methylmalonyl-CoA (R01859, EC 6.4.1.3). Catalysed by propionyl-CoA carboxylase beta subunit: G8759_19475.
  Prephenate <=> 3-(4-Hydroxyphenyl)pyruvate. Prephenate + NAD+ <=> 3-(4-Hydroxyphenyl)pyruvate + CO2 + NADH + H+ (R01728, EC 1.3.1.12). Catalysed by prephenate dehydrogenase: G8759_09600.
  Isocitrate <=> Oxalosuccinate. Isocitrate + NADP+ <=> Oxalosuccinate + NADPH + H+ (R01899, EC 1.1.1.42). Catalysed by isocitrate dehydrogenase: G8759_05580.
  Oxalosuccinate <=> 2-Oxoglutarate. Oxalosuccinate <=> 2-Oxoglutarate + CO2 (R00268, EC 1.1.1.42). Catalysed by isocitrate dehydrogenase: G8759_05580.
  (S)-Malate <=> Oxaloacetate. (S)-Malate + Quinone <=> Oxaloacetate + Hydroquinone (R00361, EC 1.1.5.4). Catalysed by malate dehydrogenase (quinone): G8759_24385.
  (S)-Malate <=> Fumarate. (S)-Malate <=> Fumarate + H2O (R01082, EC 4.2.1.2). Catalysed by fumarate hydratase, class II: fumC (G8759_26410).
  D-Glucose 1-phosphate <=> ADP-glucose. ADP-glucose + H2O <=> AMP + D-Glucose 1-phosphate (R00951, EC 3.6.1.21). Catalysed by ADP-sugar diphosphatase: G8759_04015.
  D-Glucose 1-phosphate <=> alpha-D-Glucose 6-phosphate (R00959, EC 5.4.2.2). Catalysed by phosphoglucomutase: G8759_06945.
  alpha-D-Glucose 6-phosphate <=> beta-D-Glucose 6-phosphate (R02739, EC 5.3.1.9). Catalysed by glucose-6-phosphate isomerase: pgi (G8759_09205).
  beta-D-Glucose 6-phosphate <=> D-Glucono-1,5-lactone 6-phosphate. beta-D-Glucose 6-phosphate + NADP+ <=> D-Glucono-1,5-lactone 6-phosphate + NADPH + H+ (R02736, EC 1.1.1.363, 1.1.1.49). Catalysed by glucose-6-phosphate 1-dehydrogenase: zwf (G8759_13400).
  D-Glucono-1,5-lactone 6-phosphate <=> 6-Phospho-D-gluconate. D-Glucono-1,5-lactone 6-phosphate + H2O <=> 6-Phospho-D-gluconate (R02035, EC 3.1.1.31). Catalysed by 6-phosphogluconolactonase: pgl (G8759_13405); 6-phosphogluconolactonase: G8759_04090.
  6-Phospho-D-gluconate <=> D-Ribulose 5-phosphate. 6-Phospho-D-gluconate + NADP+ <=> D-Ribulose 5-phosphate + CO2 + NADPH + H+ (R01528, EC 1.1.1.44). Catalysed by 6-phosphogluconate dehydrogenase: gnd (G8759_18270), gnd (G8759_33210).
  6-Phospho-D-gluconate <=> D-Ribulose 5-phosphate. 6-Phospho-D-gluconate + NAD+ <=> D-Ribulose 5-phosphate + CO2 + NADH + H+ (R10221, EC 1.1.1.343). Catalysed by 6-phosphogluconate dehydrogenase: gnd.
  beta-D-Glucose 6-phosphate <=> D-Glucono-1,5-lactone 6-phosphate. beta-D-Glucose 6-phosphate + NAD+ <=> D-Glucono-1,5-lactone 6-phosphate + NADH + H+ (R10907, EC 1.1.1.363). Catalysed by glucose-6-phosphate 1-dehydrogenase: zwf.
  alpha-D-Glucose 6-phosphate <=> beta-D-Fructose 6-phosphate (R02740, EC 5.3.1.9). Catalysed by glucose-6-phosphate isomerase: pgi.
  alpha-D-Glucose 6-phosphate <=> D-Fructose 6-phosphate (R13199, EC 5.3.1.9). Catalysed by glucose-6-phosphate isomerase: pgi.
  D-Glucose 1-phosphate <=> D-Glucose 6-phosphate (R08639, EC 5.4.2.2). Catalysed by phosphoglucomutase: G8759_06945.
  D-Glucose 6-phosphate <=> D-Glucose. ATP + D-Glucose <=> ADP + D-Glucose 6-phosphate (R00299, EC 2.7.1.2). Catalysed by glucokinase: G8759_01135, G8759_26965, G8759_29425, G8759_32720.
  D-Glucono-1,5-lactone <=> D-Gluconic acid. D-Glucono-1,5-lactone + H2O <=> D-Gluconic acid (R01519, EC 3.1.1.17). Catalysed by gluconolactonase: G8759_02420, G8759_07730, G8759_08400, G8759_08745, G8759_29945.
  D-Gluconic acid <=> 6-Phospho-D-gluconate. ATP + D-Gluconic acid <=> ADP + 6-Phospho-D-gluconate (R01737, EC 2.7.1.12). Catalysed by gluconokinase: G8759_11835.
  D-Glucose <=> D-Glucono-1,5-lactone. D-Glucose + Ubiquinone <=> D-Glucono-1,5-lactone + Ubiquinol (R06620, EC 1.1.5.2). Catalysed by quinoprotein glucose dehydrogenase: G8759_01315, G8759_11800, G8759_22315, G8759_23100, G8759_24225, G8759_24915, G8759_25380, G8759_29180.
  D-Glucose 6-phosphate <=> D-Fructose 6-phosphate (R00771, EC 5.3.1.9). Catalysed by glucose-6-phosphate isomerase: pgi.
  1D-myo-Inositol 3-phosphate <=> myo-Inositol. 1D-myo-Inositol 3-phosphate + H2O <=> myo-Inositol + Orthophosphate (R01187, EC 3.1.3.25). Catalysed by myo-inositol-1(or 4)-monophosphatase: G8759_20385.
  myo-Inositol <=> 2,4,6/3,5-Pentahydroxycyclohexanone. myo-Inositol + NAD+ <=> 2,4,6/3,5-Pentahydroxycyclohexanone + NADH + H+ (R01183, EC 1.1.1.18). Catalysed by myo-inositol 2-dehydrogenase / D-chiro-inositol 1-dehydrogenase: G8759_35285.
  Starch <=> D-Glucose 1-phosphate. Starch + Orthophosphate <=> Amylose + D-Glucose 1-phosphate (R02111, EC 2.4.1.1). Catalysed by glycogen phosphorylase: glgP (G8759_22235); 4-alpha-glucanotransferase: malQ (G8759_03715).
  Starch <=> Maltose + Dextrin. Starch <=> Dextrin + Maltose (R02112, EC 3.2.1.1). Catalysed by alpha-amylase: G8759_28320; maltose alpha-D-glucosyltransferase / alpha-amylase: G8759_07985.
  Maltodextrin <=> Maltose. Maltodextrin + H2O <=> Maltose (R11262, EC 3.2.1.1). Catalysed by alpha-amylase: G8759_28320; maltose alpha-D-glucosyltransferase / alpha-amylase: G8759_07985.
  alpha,alpha-Trehalose <=> D-Glucose. alpha,alpha-Trehalose + H2O <=> 2 D-Glucose (R00010, EC 3.2.1.28). Catalysed by alpha,alpha-trehalase: treF (G8759_05510).
  L-Homoserine <=> O-Succinyl-L-homoserine. Succinyl-CoA + L-Homoserine <=> CoA + O-Succinyl-L-homoserine (R01777, EC 2.3.1.46). Catalysed by homoserine O-acetyltransferase/O-succinyltransferase: G8759_00505, metX (G8759_07780).
  O-Succinyl-L-homoserine <=> Succinate + L-Cystathionine. O-Succinyl-L-homoserine + L-Cysteine <=> L-Cystathionine + Succinate (R03260, EC 2.5.1.48). Catalysed by cystathionine gamma-synthase: G8759_18110, G8759_18280.
  Succinate <=> Succinyl-CoA. ATP + Succinate + CoA <=> ADP + Orthophosphate + Succinyl-CoA (R00405, EC 6.2.1.5). Catalysed by succinyl-CoA synthetase alpha subunit: sucD (G8759_08225); succinyl-CoA synthetase beta subunit: sucC (G8759_23300).
  Succinate <=> Fumarate. Quinone + Succinate <=> Hydroquinone + Fumarate (R02164, EC 1.3.5.1). Catalysed by succinate dehydrogenase flavoprotein subunit: G8759_35210; succinate dehydrogenase iron-sulfur subunit: G8759_35205; succinate dehydrogenase cytochrome b subunit: G8759_21595, G8759_35215.
  L-Threonine <=> Glycine. L-Threonine <=> Glycine + Acetaldehyde (R00751, EC 4.1.2.48). Catalysed by threonine aldolase: G8759_20390.
  L-Threonine <=> 2-Oxobutanoate. L-Threonine <=> 2-Oxobutanoate + Ammonia (R00996, EC 4.3.1.19). Catalysed by threonine dehydratase: ilvA.
  Links Echinenone and 3'-Hydroxyechinenone. Echinenone + 2 Reduced ferredoxin + H+ + Oxygen <=> 3'-Hydroxyechinenone + 2 Oxidized ferredoxin + H2O (R07561, EC 1.14.15.24). Catalysed by beta-carotene 3-hydroxylase: G8759_03835.
  Links 3'-Hydroxyechinenone and Adonixanthin. 3'-Hydroxyechinenone + 2 Reduced ferredoxin + H+ + Oxygen <=> Adonixanthin + 2 Oxidized ferredoxin + H2O (R07569, EC 1.14.15.24). Catalysed by beta-carotene 3-hydroxylase: G8759_03835.
  Echinenone <=> 3-Hydroxyechinenone. Echinenone + 2 Reduced ferredoxin + H+ + Oxygen <=> 3-Hydroxyechinenone + 2 Oxidized ferredoxin + H2O (R07562, EC 1.14.15.24). Catalysed by beta-carotene 3-hydroxylase: G8759_03835.
  3-Hydroxyechinenone <=> Adonixanthin. 3-Hydroxyechinenone + 2 Reduced ferredoxin + H+ + Oxygen <=> Adonixanthin + 2 Oxidized ferredoxin + H2O (R07570, EC 1.14.15.24). Catalysed by beta-carotene 3-hydroxylase: G8759_03835.
  Penicillin <=> 6-Aminopenicillanate. Penicillin + H2O <=> Carboxylate + 6-Aminopenicillanate (R02170, EC 3.5.1.11). Catalysed by penicillin G amidase: G8759_00045, G8759_07250.
  Penicillin <=> Penicilloic acid. Penicillin + H2O <=> Penicilloic acid (R06363, EC 3.5.2.6). Catalysed by beta-lactamase class A: G8759_02930, bla (G8759_15960), bla (G8759_20585), G8759_28485, bla (G8759_32810).
  Fe-coproporphyrin III <=> Coproporphyrin III. Fe-coproporphyrin III + 2 H+ <=> Coproporphyrin III + Fe2+ (R11329, EC 4.99.1.9). Catalysed by protoporphyrin/coproporphyrin ferrochelatase: hemH.
  Aminofructose 6-phosphate <=> Iminoerythrose 4-phosphate. Aminofructose 6-phosphate + D-Ribose 5-phosphate <=> Iminoerythrose 4-phosphate + Sedoheptulose 7-phosphate (R06590, EC 2.2.1.1). Catalysed by transketolase: G8759_13915, G8759_13920, G8759_19510, G8759_19515, G8759_23325, G8759_23330, G8759_25970, G8759_25990, tkt.
  4,4'-Diaponeurosporene <=> 4,4'-Diaponeurosporenic acid. 4,4'-Diaponeurosporene + 3 Reduced acceptor + 3 Oxygen <=> 4,4'-Diaponeurosporenic acid + 3 Acceptor + 4 H2O (R07654). Catalysed by diapolycopene oxygenase: crtI (G8759_08155).
  4,4'-Diapolycopene <=> 4,4'-Diapolycopenedial. 4,4'-Diapolycopene + 4 Reduced acceptor + 4 Oxygen <=> 4,4'-Diapolycopenedial + 4 Acceptor + 6 H2O (R09671, EC 1.14.99.44). Catalysed by diapolycopene oxygenase: crtI.
  AMP <=> ADP. ATP + AMP <=> 2 ADP (R00127, EC 2.7.4.3). Catalysed by adenylate kinase: G8759_35415.
  IMP <=> 1-(5'-Phosphoribosyl)-5-formamido-4-imidazolecarboxamide. IMP + H2O <=> 1-(5'-Phosphoribosyl)-5-formamido-4-imidazolecarboxamide (R01127, EC 3.5.4.10). Catalysed by phosphoribosylaminoimidazolecarboxamide formyltransferase / IMP cyclohydrolase: purH (G8759_02355).
  IMP <=> Xanthosine 5'-phosphate. IMP + NAD+ + H2O <=> Xanthosine 5'-phosphate + NADH + H+ (R01130, EC 1.1.1.205). Catalysed by IMP dehydrogenase: guaB (G8759_30415).
  Xanthosine 5'-phosphate <=> Xanthine. Xanthosine 5'-phosphate + Diphosphate <=> Xanthine + 5-Phospho-alpha-D-ribose 1-diphosphate (R02142, EC 2.4.2.8). Catalysed by hypoxanthine phosphoribosyltransferase: hpt (G8759_00125).
  Xanthosine 5'-phosphate <=> Xanthosine. Xanthosine 5'-phosphate + H2O <=> Xanthosine + Orthophosphate (R02719, EC 3.1.3.5). Catalysed by 5'-nucleotidase: G8759_11045, G8759_24580; 5'/3'-nucleotidase: surE (G8759_22000).
  L-Asparagine <=> L-Aspartate. L-Asparagine + H2O <=> L-Aspartate + Ammonia (R00485, EC 3.5.1.1). Catalysed by L-asparaginase: G8759_20195.
  Sulfate <=> Adenylyl sulfate. ATP + Sulfate <=> Diphosphate + Adenylyl sulfate (R00529, EC 2.7.7.4). Catalysed by sulfate adenylyltransferase subunit 1: G8759_20500; sulfate adenylyltransferase subunit 2: cysD (G8759_20495).
  L-Asparagine <=> L-Aspartate. ATP + L-Aspartate + L-Glutamine + H2O <=> AMP + Diphosphate + L-Asparagine + L-Glutamate (R00578, EC 6.3.5.4). Catalysed by asparagine synthase (glutamine-hydrolysing): G8759_15540, G8759_23535.
  N-Acetylornithine <=> L-Ornithine. N-Acetylornithine + H2O <=> Acetate + L-Ornithine (R00669, EC 3.5.1.16). Catalysed by acetylornithine deacetylase: G8759_11755.
  Ethanol <=> Acetaldehyde. Ethanol + NADP+ <=> Acetaldehyde + NADPH + H+ (R00746, EC 1.1.1.2). Catalysed by alcohol dehydrogenase (NADP+): G8759_18985, G8759_28210.
  Ethanol <=> Acetaldehyde. Ethanol + NAD+ <=> Acetaldehyde + NADH + H+ (R00754, EC 1.1.1.1). Catalysed by alcohol dehydrogenase, propanol-preferring: adhP (G8759_02785), G8759_22175.
  5-Phosphoribosylamine <=> 5-Phospho-alpha-D-ribose 1-diphosphate. 5-Phosphoribosylamine + Diphosphate + L-Glutamate <=> L-Glutamine + 5-Phospho-alpha-D-ribose 1-diphosphate + H2O (R01072, EC 2.4.2.14). Catalysed by amidophosphoribosyltransferase: G8759_26855.
  L-Leucine <=> 4-Methyl-2-oxopentanoate. L-Leucine + 2-Oxoglutarate <=> 4-Methyl-2-oxopentanoate + L-Glutamate (R01090, EC 2.6.1.42). Catalysed by branched-chain amino acid aminotransferase: G8759_02550, G8759_24110.
  Butanoyl-CoA <=> Crotonoyl-CoA. Butanoyl-CoA + FAD <=> FADH2 + Crotonoyl-CoA (R01175, EC 1.3.8.1, 1.3.8.7). Catalysed by butyryl-CoA dehydrogenase: G8759_08035; acyl-CoA dehydrogenase: G8759_06830.
  alpha-D-Glucose <=> beta-D-Glucose (R01602, EC 5.1.3.3). Catalysed by aldose 1-epimerase: G8759_04630, G8759_07465, G8759_09340.
  beta-D-Glucose <=> beta-D-Glucose 6-phosphate. ATP + beta-D-Glucose <=> ADP + beta-D-Glucose 6-phosphate (R01600, EC 2.7.1.2). Catalysed by glucokinase: G8759_01135, G8759_26965, G8759_29425, G8759_32720.
  alpha-D-Glucose <=> alpha-D-Glucose 6-phosphate. ATP + alpha-D-Glucose <=> ADP + alpha-D-Glucose 6-phosphate (R01786, EC 2.7.1.2). Catalysed by glucokinase: G8759_01135, G8759_26965, G8759_29425, G8759_32720.
  (S)-3-Hydroxybutanoyl-CoA <=> Acetoacetyl-CoA. (S)-3-Hydroxybutanoyl-CoA + NAD+ <=> Acetoacetyl-CoA + NADH + H+ (R01975, EC 1.1.1.35). Catalysed by 3-hydroxyacyl-CoA dehydrogenase / enoyl-CoA hydratase / 3-hydroxybutyryl-CoA epimerase: G8759_34390.
  N-Acetylornithine <=> N-Acetyl-L-glutamate 5-semialdehyde. N-Acetylornithine + 2-Oxoglutarate <=> N-Acetyl-L-glutamate 5-semialdehyde + L-Glutamate (R02283, EC 2.6.1.11). Catalysed by acetylornithine/N-succinyldiaminopimelate aminotransferase: G8759_32175.
  Bilirubin beta-diglucuronide <=> D-Urobilinogen. Bilirubin beta-diglucuronide + 2 H2O + 3 Reduced acceptor <=> D-Urobilinogen + 2 D-Glucuronate + 3 Acceptor (R04979, EC 3.2.1.31). Catalysed by beta-glucuronidase: G8759_05740.
  Prunasin <=> Mandelonitrile. Prunasin + H2O <=> Mandelonitrile + D-Glucose (R02558, EC 3.2.1.21). Catalysed by beta-glucosidase: G8759_00495, G8759_14075; beta-glucosidase: G8759_08865.
  (R,R)-Butane-2,3-diol <=> (R)-Acetoin. (R,R)-Butane-2,3-diol + NAD+ <=> (R)-Acetoin + NADH + H+ (R02946, EC 1.1.1.4). Catalysed by (R,R)-butanediol dehydrogenase / meso-butanediol dehydrogenase / diacetyl reductase: G8759_08730.
  Prunasin <=> Amygdalin. Prunasin + D-Glucose <=> Amygdalin + H2O (R02985, EC 3.2.1.21). Catalysed by beta-glucosidase: G8759_00495, G8759_14075; beta-glucosidase: G8759_08865.
  (S)-3-Hydroxybutanoyl-CoA <=> Crotonoyl-CoA. (S)-3-Hydroxybutanoyl-CoA <=> Crotonoyl-CoA + H2O (R03026, EC 4.2.1.17). Catalysed by 3-hydroxyacyl-CoA dehydrogenase / enoyl-CoA hydratase / 3-hydroxybutyryl-CoA epimerase: G8759_34390.
  (S)-2-Methylbutanoyl-CoA <=> 2-Methylbut-2-enoyl-CoA. (S)-2-Methylbutanoyl-CoA + Acceptor <=> 2-Methylbut-2-enoyl-CoA + Reduced acceptor (R03172, EC 1.3.8.1, 1.3.8.7). Catalysed by butyryl-CoA dehydrogenase: G8759_08035; acyl-CoA dehydrogenase: G8759_06830.
  5-Phosphoribosylamine <=> 5'-Phosphoribosylglycinamide. ATP + 5-Phosphoribosylamine + Glycine <=> ADP + Orthophosphate + 5'-Phosphoribosylglycinamide (R04144, EC 6.3.4.13). Catalysed by phosphoribosylamine---glycine ligase: purD (G8759_00915).
  5'-Phosphoribosylglycinamide <=> 5'-Phosphoribosyl-N-formylglycinamide. 10-Formyltetrahydrofolate + 5'-Phosphoribosylglycinamide <=> Tetrahydrofolate + 5'-Phosphoribosyl-N-formylglycinamide (R04325, EC 2.1.2.2). Catalysed by phosphoribosylglycinamide formyltransferase 1: purN (G8759_34500).
  5'-Phosphoribosyl-N-formylglycinamide <=> 2-(Formamido)-N1-(5'-phosphoribosyl)acetamidine. ATP + 5'-Phosphoribosyl-N-formylglycinamide + L-Glutamine + H2O <=> ADP + Orthophosphate + 2-(Formamido)-N1-(5'-phosphoribosyl)acetamidine + L-Glutamate (R04463, EC 6.3.5.3). Catalysed by phosphoribosylformylglycinamidine synthase subunit PurS: purS (G8759_07620); phosphoribosylformylglycinamidine synthase subunit PurQ / glutaminase: purQ; phosphoribosylformylglycinamidine synthase subunit PurL: purL (G8759_10330).
  2-(Formamido)-N1-(5'-phosphoribosyl)acetamidine <=> Aminoimidazole ribotide. ATP + 2-(Formamido)-N1-(5'-phosphoribosyl)acetamidine <=> ADP + Orthophosphate + Aminoimidazole ribotide (R04208, EC 6.3.3.1). Catalysed by phosphoribosylformylglycinamidine cyclo-ligase: G8759_03425.
  Aminoimidazole ribotide <=> 5-Carboxyamino-1-(5-phospho-D-ribosyl)imidazole. ATP + Aminoimidazole ribotide + HCO3- <=> ADP + Orthophosphate + 5-Carboxyamino-1-(5-phospho-D-ribosyl)imidazole (R07404, EC 6.3.4.18). Catalysed by 5-(carboxyamino)imidazole ribonucleotide synthase: G8759_29280.
  5-Carboxyamino-1-(5-phospho-D-ribosyl)imidazole <=> 1-(5-Phospho-D-ribosyl)-5-amino-4-imidazolecarboxylate (R07405, EC 5.4.99.18). Catalysed by 5-(carboxyamino)imidazole ribonucleotide mutase: purE (G8759_03405).
  1-(5-Phospho-D-ribosyl)-5-amino-4-imidazolecarboxylate <=> 1-(5'-Phosphoribosyl)-5-amino-4-(N-succinocarboxamide)-imidazole. ATP + 1-(5-Phospho-D-ribosyl)-5-amino-4-imidazolecarboxylate + L-Aspartate <=> ADP + Orthophosphate + 1-(5'-Phosphoribosyl)-5-amino-4-(N-succinocarboxamide)-imidazole (R04591, EC 6.3.2.6). Catalysed by phosphoribosylaminoimidazole-succinocarboxamide synthase: G8759_31545.
  1-(5'-Phosphoribosyl)-5-amino-4-(N-succinocarboxamide)-imidazole <=> 1-(5'-Phosphoribosyl)-5-amino-4-imidazolecarboxamide. 1-(5'-Phosphoribosyl)-5-amino-4-(N-succinocarboxamide)-imidazole <=> Fumarate + 1-(5'-Phosphoribosyl)-5-amino-4-imidazolecarboxamide (R04559, EC 4.3.2.2). Catalysed by adenylosuccinate lyase: purB (G8759_00960).
  1-(5'-Phosphoribosyl)-5-amino-4-imidazolecarboxamide <=> 1-(5'-Phosphoribosyl)-5-formamido-4-imidazolecarboxamide. 10-Formyltetrahydrofolate + 1-(5'-Phosphoribosyl)-5-amino-4-imidazolecarboxamide <=> Tetrahydrofolate + 1-(5'-Phosphoribosyl)-5-formamido-4-imidazolecarboxamide (R04560, EC 2.1.2.3). Catalysed by phosphoribosylaminoimidazolecarboxamide formyltransferase / IMP cyclohydrolase: purH.
  (2S,3S)-3-Hydroxy-2-methylbutanoyl-CoA <=> 2-Methylacetoacetyl-CoA. (2S,3S)-3-Hydroxy-2-methylbutanoyl-CoA + NAD+ <=> 2-Methylacetoacetyl-CoA + NADH + H+ (R04203, EC 1.1.1.35). Catalysed by 3-hydroxyacyl-CoA dehydrogenase / enoyl-CoA hydratase / 3-hydroxybutyryl-CoA epimerase: G8759_34390.
  (2S,3S)-3-Hydroxy-2-methylbutanoyl-CoA <=> 2-Methylbut-2-enoyl-CoA. (2S,3S)-3-Hydroxy-2-methylbutanoyl-CoA <=> 2-Methylbut-2-enoyl-CoA + H2O (R04204, EC 4.2.1.17). Catalysed by 3-hydroxyacyl-CoA dehydrogenase / enoyl-CoA hydratase / 3-hydroxybutyryl-CoA epimerase: G8759_34390.
  2-Octaprenyl-6-methoxy-1,4-benzoquinone <=> 2-Octaprenyl-3-methyl-6-methoxy-1,4-benzoquinone. 2-Octaprenyl-6-methoxy-1,4-benzoquinone + S-Adenosyl-L-methionine <=> 2-Octaprenyl-3-methyl-6-methoxy-1,4-benzoquinone + S-Adenosyl-L-homocysteine (R04990). Catalysed by demethylmenaquinone methyltransferase / 2-methoxy-6-polyprenyl-1,4-benzoquinol methylase: ubiE.
  Lathosterol <=> 7-Dehydrocholesterol. Lathosterol + 2 Ferrocytochrome b5 + Oxygen + 2 H+ <=> 7-Dehydrocholesterol + 2 Ferricytochrome b5 + 2 H2O (R07215, EC 1.14.19.20). Catalysed by Delta7-sterol 5-desaturase: G8759_31065.
  meso-2,3-Butanediol <=> (S)-Acetoin. meso-2,3-Butanediol + NAD+ <=> (S)-Acetoin + NADH + H+ (R10504, EC 1.1.1.-). Catalysed by (R,R)-butanediol dehydrogenase / meso-butanediol dehydrogenase / diacetyl reductase: G8759_08730.
  UDP-glucose <=> D-Glucose 1-phosphate. UTP + D-Glucose 1-phosphate <=> Diphosphate + UDP-glucose (R00289, EC 2.7.7.9). Catalysed by UTP--glucose-1-phosphate uridylyltransferase: galU (G8759_34660).
  UDP-glucose <=> Amylose. UDP-glucose + Amylose <=> UDP + Amylose (R00292, EC 2.4.1.11). Catalysed by glycogen synthase: G8759_03805.
  D-Fructose <=> D-Fructose 6-phosphate. ATP + D-Fructose <=> ADP + D-Fructose 6-phosphate (R00760, EC 2.7.1.4). Catalysed by fructokinase: G8759_15815, G8759_23980.
  Sucrose <=> D-Fructose. Sucrose + H2O <=> D-Fructose + D-Glucose (R00801, EC 3.2.1.20). Catalysed by alpha-glucosidase: G8759_17335, G8759_17395, G8759_29720.
  Prephytoene diphosphate <=> all-trans-Phytoene + Diphosphate (R07270, EC 2.5.1.32). Catalysed by 15-cis-phytoene synthase: G8759_00940.
  Episterol + 2 Ferrocytochrome b5 + Oxygen + 2 H+ <=> 5,7,24(28)-Ergostatrienol + 2 Ferricytochrome b5 + 2 H2O (R07505). Catalysed by Delta7-sterol 5-desaturase: G8759_31065.
  Enzyme N6-(dihydrolipoyl)lysine + NAD+ <=> Enzyme N6-(lipoyl)lysine + NADH + H+ (R07618, EC 1.8.1.4). Catalysed by dihydrolipoyl dehydrogenase: lpdA.

[Other genes on the map]
  plsX (G8759_03980): phosphate acyltransferase PlsX [K03621; EC 2.3.1.274]
  G8759_29435: carbon-nitrogen hydrolase [K12251; EC 3.5.1.53]
  G8759_00070: VCBS repeat-containing protein [K21162]
  G8759_03570: VCBS repeat-containing protein [K21162]
  G8759_18655: VCBS repeat-containing protein [K21162]
  G8759_24630: VCBS repeat-containing protein [K21162]
  G8759_34135: CRTAC1 family protein [K21162]
  G8759_35245: VCBS repeat-containing protein [K21162]
  G8759_35250: VCBS repeat-containing protein [K21162]

[Modules complete in this genome]
  Lysine biosynthesis, DAP aminotransferase pathway, aspartate => lysine (M00527)
  Valine/isoleucine biosynthesis, pyruvate => valine / 2-oxobutanoate => isoleucine (M00019)
  Cysteine biosynthesis, serine => cysteine (M00021)
  Tryptophan biosynthesis, chorismate => tryptophan (M00023)
  C10-C20 isoprenoid biosynthesis, bacteria (M00364)
  Histidine biosynthesis, PRPP => histidine (M00026)
  Pantothenate biosynthesis, valine/L-aspartate => pantothenate (M00119)
  Threonine biosynthesis, aspartate => homoserine => threonine (M00018)
  Heme biosynthesis, plants and bacteria, glutamate => heme (M00121)
  Lycopene biosynthesis, geranylgeranyl-PP => lycopene (M00097)
  Leucine biosynthesis, 2-oxoisovalerate => 2-oxoisocaproate (M00432)
  dTDP-L-Rha biosynthesis, Glc-1P => dTDP-L-Rha (M00793)
  Zeaxanthin biosynthesis, lycopene => beta-carotene => zeaxanthin (M01045)
